Thiamine metabolism in Staphylococcus aureus subsp aureus VRS10
Subsystem of AGORA2 Staphylococcus aureus subsp aureus VRS10, a genome-scale metabolic model of Staphylococcus aureus subsp aureus VRS10, version 2.01. It holds 12 reactions and 9 genes.

1. 4-amino-5-hydroxymethyl-2-methylpyrimidine synthetase
   5-amino-1-(5-phospho-D-ribosyl)imidazole + H2O -> 4-Amino-5-hydroxymethyl-2-methylpyrimidine + glycolaldehyde + 0.5 O2 + phosphate  (cytosol)
   MetaNetX MNXR80464

2. hydroxymethylpyrimidine kinase (ATP), EC 2.7.1.49
   4-Amino-5-hydroxymethyl-2-methylpyrimidine + ATP -> 4-Amino-2-methyl-5-phosphomethylpyrimidine + ADP + H+  (cytosol)
   Genes: MQS_RS15905
   MetaNetX MNXR2985

3. phosphomethylpyrimidine kinase, EC 2.7.4.7
   4-Amino-2-methyl-5-phosphomethylpyrimidine + ATP -> 2-Methyl-4-amino-5-hydroxymethylpyrimidine diphosphate + ADP  (cytosol)
   Genes: 1116223.3.2049_18.peg
   MetaNetX MNXR69768

4. thiamine-phosphate diphosphorylase, EC 2.5.1.3
   2-Methyl-4-amino-5-hydroxymethylpyrimidine diphosphate + 4-Methyl-5-(2-phosphoethyl)-thiazole + H+ -> Diphosphate + Thiamin monophosphate  (cytosol)
   Genes: MQS_RS15895
   MetaNetX MNXR55960

5. Thiamin Phosphatase, EC 3.1.3.1, 3.1.3.100, 3.1.3.2
   H2O + Thiamin monophosphate -> phosphate + Thiamin  (cytosol)
   KEGG R02135; MetaNetX MNXR104823

6. Thiamin Pyrophosphokinase (Ec 2.7.6.2)
   ATP + Thiamin -> AMP + H+ + Thiamine diphosphate  (cytosol)
   Genes: MQS_RS11110
   KEGG R00619; MetaNetX MNXR104886

7. thiaminase, EC 3.5.99.2
   H2O + Thiamin -> 4-Amino-5-hydroxymethyl-2-methylpyrimidine + 4-Methyl-5-(2-hydroxyethyl)-thiazole + H+  (cytosol)
   Genes: MQS_RS15910
   MetaNetX MNXR5106

8. hydroxyethylthiazole kinase, EC 2.7.1.50
   4-Methyl-5-(2-hydroxyethyl)-thiazole + ATP -> 4-Methyl-5-(2-phosphoethyl)-thiazole + ADP + H+  (cytosol)
   Genes: MQS_RS15900
   MetaNetX MNXR2946

9. Thiamine-phosphate diphosphorylase
   2-Methyl-4-amino-5-hydroxymethylpyrimidine diphosphate + 4-Methyl-5-[2-(phosphonooxy)ethyl]-1,3-thiazole-2-carboxylate + 2 H+ <-> CO2 + Diphosphate + Thiamin monophosphate  (cytosol)
   Genes: 1116223.3.2047_5.peg

10. 4-amino-2-methyl-5-phosphomethylpyrimidine synthetase
   5-amino-1-(5-phospho-D-ribosyl)imidazole + H2O + NAD+ -> 4-Amino-2-methyl-5-phosphomethylpyrimidine + 2 Formate + 3 H+ + NADH  (cytosol)
   MetaNetX MNXR68362

11. tRNA uracil 4-sulfurtransferase
   Adenylyl-[ThiS protein] + S-sulfanylcysteine-[IscS protein] + NADPH <-> AMP + HS-[IscS protein] + NADP+ + Thiocarboxy-[ThiS protein]  (cytosol)
   Genes: 1116223.3.1667_21.peg

12. thiazole phosphate synthesis
   ATP + L-cysteine + 1-deoxy-D-xylulose 5-phosphate + L-tyrosine -> 4-Hydroxy-benzyl alcohol + 4-Methyl-5-(2-phosphoethyl)-thiazole + L-alanine + AMP + CO2 + H2O + H+ + Diphosphate  (cytosol)
   Genes: MQS_RS13400 and unknown genes
   MetaNetX MNXR69971